CP000712 (sDiegoMart/coralme): Cofactor and Prosthetic Group Biosynthesis, Queuosine biosynthesis
Organism: an organism or community that the file does not name
9 reactions and 3 genes.
The model file names no subsystems; reactions are grouped by the subsystem or pathway that their identifiers have in BiGG, VMH, KEGG or MetaCyc, so a group may be only a fragment of its pathway.

- 7-aminomethyl-7-deazaguanine + TRNA(Asp) → Guanine + TRNA Asp preQ1 modified in the cytosol. TRNA guanosine34 transglycosylase  trnaasp (EC 2.4.2.29), encoded by G_PA14_14600.
- S-Adenosyl-L-methionine + TRNA Asp preQ1 modified → 2 H+ + Adenine + L-Methionine + Trnaasp epoxyqueuosine34 in the cytosol. S adenosylmethioninetRNA ribosyltransferase isomerase  trnaasp (EC 2.4.99.17), encoded by G_PA14_14590.
- H+ + Nicotinamide adenine dinucleotide - reduced + Trnaasp epoxyqueuosine34 → H2O + Nicotinamide adenine dinucleotide + TRNA asp queuosine34 in the cytosol. Epoxyqueuosine reductase  trnaasp (EC 1.17.99.6), encoded by G_PA14_65400.
- TRNA(Tyr) + 7-aminomethyl-7-deazaguanine → Guanine + TRNA Tyr preQ1 modified in the cytosol. TRNA guanosine34 transglycosylase  trnatyr (EC 2.4.2.29), encoded by G_PA14_14600.
- S-Adenosyl-L-methionine + TRNA Tyr preQ1 modified → 2 H+ + Adenine + L-Methionine + Trnatyr epoxyqueuosine34 in the cytosol. S adenosylmethioninetRNA ribosyltransferase isomerase  trnatyr (EC 2.4.99.17), encoded by G_PA14_14590.
- H+ + Nicotinamide adenine dinucleotide - reduced + Trnatyr epoxyqueuosine34 → H2O + Nicotinamide adenine dinucleotide + TRNA tyr queuosine34 in the cytosol. Epoxyqueuosine reductase  trnatyr (EC 1.17.99.6), encoded by G_PA14_65400.
- TRNA(His) + 7-aminomethyl-7-deazaguanine → Guanine + L Histidyl tRNA His preQ1 modified in the cytosol. TRNA guanosine34 transglycosylase  trnahis (EC 2.4.2.29), encoded by G_PA14_14600.
- S-Adenosyl-L-methionine + L Histidyl tRNA His preQ1 modified → 2 H+ + Adenine + L-Methionine + L Histidyl tRNA His epoxyqueuosine34 in the cytosol. S adenosylmethioninetRNA ribosyltransferase isomerase  trnahis (EC 2.4.99.17), encoded by G_PA14_14590.
- H+ + Nicotinamide adenine dinucleotide - reduced + L Histidyl tRNA His epoxyqueuosine34 → H2O + Nicotinamide adenine dinucleotide + L Histidyl tRNA His queuosine34 in the cytosol. Epoxyqueuosine reductase  trnahis (EC 1.17.99.6), encoded by G_PA14_65400.